Citrate cycle (TCA cycle) in Candidatus Borkfalkia ceftriaxoniphila
Subsystem of 2508949.3 (emmamglass/ProbioticsAndWomensHealth), a genome-scale metabolic model of Candidatus Borkfalkia ceftriaxoniphila. It holds 8 reactions and 8 genes.
The model file names no subsystems; reactions are grouped by the subsystem or pathway that their identifiers have in BiGG, VMH, KEGG or MetaCyc, so a group may be only a fragment of its pathway.
The model names genes by KEGG entries, such as csb:CLSA_c02410. These are probably homologs, not this organism's own genes.

- L-Malate <-> Fumarate + H2O in the cytosol. Fumarate Hydratase (EC 4.2.1.2), encoded by csb:CLSA_c02410 or cdf:CD630_10030.
- Succinate + Q <-> QH2 + Fumarate in the cytosol. Complex_II (EC 1.3.5.1), encoded by caba:SBC2_75270.
- ATP + Pyruvate + H2CO3 -> ADP + Phosphate + Oxaloacetate + H+ in the cytosol. Pyruvic Carboxylase (EC 6.4.1.1), encoded by ccv:CCV52592_0964.
- H2O + Acetyl-CoA + Oxaloacetate -> Citrate + CoA + H+ in the cytosol. Citrate Synthase (EC 2.3.3.1, 2.3.3.16, 2.3.3.3), encoded by pxv:FXF36_14150 or cmiu:B1H56_14155.
- Citrate <-> H2O + cis-Aconitate in the cytosol. Aconitate Hydratase (EC 4.2.1.3, 4.2.1.4), encoded by ccb:Clocel_1405.
- cis-Aconitate + H2O <-> Isocitrate in the cytosol. Aconitate Hydratase, Cytoplasmic, Putative / Citrate Hydro-Lyase/Aconitase, Putative (EC 4.2.1.3), encoded by ccb:Clocel_1405.
- Isocitrate + NADP <-> NADPH + H+ + Oxalosuccinate in the cytosol. Isocitrate:Nadp+ Oxidoreductase (EC 1.1.1.42), encoded by rch:RUM_21030.
- Oxalosuccinate + H+ -> CO2 + 2-Oxoglutarate in the cytosol. IDH (ambiguous) (EC 1.1.1.42, 4.1.1.-), encoded by rch:RUM_21030.

Genes: csb:CLSA_c02410, cdf:CD630_10030, pxv:FXF36_14150, cmiu:B1H56_14155, ccv:CCV52592_0964, rch:RUM_21030, caba:SBC2_75270, ccb:Clocel_1405